AGORA2 Staphylococcus aureus M0329: Unassigned
Organism: Staphylococcus aureus M0329
5 reactions and 4 genes.

1. Propanoate:CoA ligase (AMP-forming) irreversible
   ATP + H+ + Propionate -> Propinol adenylate + Diphosphate  (cytosol)
   Genes: SYI_RS12940

2. Propinol Adenylate:Coa Ligase (AMP-Forming) Ec:6.2.1.17 Ec:6.2.1.1
   Propinol adenylate + CoA <-> AMP + H+ + Propanoyl-CoA  (cytosol)
   Genes: SYI_RS12940

3. ATP:(R)-Glycerate 3-Phosphotransferase Ec:2.7.1.31
   ATP + D-glycerate -> 3-Phospho-D-glycerate + ADP + H+  (cytosol)
   Genes: SYI_RS07905 or SYI_RS16425

4. Isocitrate:NADP+ Oxidoreductase (Decarboxylating) Ec:1.1.1.42
   Isocitrate + NADP+ <-> oxalatosuccinate(3-) + H+ + NADPH  (cytosol)
   Genes: SYI_RS12750

5. Oxalosuccinate:NADP+ Oxidoreductase (Decarboxylating) Ec:1.1.1.42
   oxalatosuccinate(3-) + H+ -> 2-Oxoglutarate + CO2  (cytosol)
   Genes: SYI_RS12750